Path2Models BMID000000140857: Sphingolipid metabolism
Organism: Lactococcus lactis subsp. lactis (strain IL1403)
2 reactions and 1 gene.
The model assigns no subsystems; reactions are grouped by the KEGG pathway of their KEGG reaction, so a group may be only a fragment of its pathway. Arrows are two-way because the pipeline did not curate directions.

- H(+) + UDP + lactosyl-N-acylsphingosine <=> beta-D-glucosyl-(1<->1)-ceramide + UDP-alpha-D-galactose in the intracellular. UDP-galactose:beta-D-glucosyl-(1<->1)-ceramide beta-1,4-galactosyltransferase (EC 2.4.1.274, 2.4.1.275), encoded by L0025.
- H2O + lactosyl-N-acylsphingosine <=> beta-D-glucosyl-(1<->1)-ceramide + D-galactopyranose in the intracellular. R06099 (EC 3.2.1.23), encoded by L0025.